output_orthofinder_from_CFT073 (PaulineGHG/aucomana), a genome-scale metabolic model of an organism or community that the file does not name: subsystems with one or two reactions (part 6 of 6)

3,5-dichlorocatechol degradation
1. Putative carboxymethylenebutenolidase (RXN-9857)
   2-chloro-cis-dienelactone + H2O → H+ + 2-chloromaleylacetate  (cytosol)
   Genes: LF82_3701

3-chlorocatechol degradation I (ortho)
1. Putative carboxymethylenebutenolidase (RXN-9868)
   trans-dienelactone + H2O → H+ + 2-maleylacetate  (cytosol)
   Genes: LF82_3701

4,5-dichlorocatechol degradation
1. Putative carboxymethylenebutenolidase (RXN-9887)
   5-chloro-trans-dienelactone + H2O → 5-chloromaleylacetate + H+  (cytosol)
   Genes: LF82_3701

3,4,6-trichlorocatechol degradation
1. Putative carboxymethylenebutenolidase (RXN-9890)
   2,5-dichloro-trans-dienelactone + H2O → 2,5-dichloromaleylacetate + H+  (cytosol)
   Genes: LF82_3701

spermine and spermidine degradation I
1. Spermidine N(1)-acetyltransferase (RXN-9939)
   acetyl-CoA + spermine → N1-acetylspermine + CoA + H+  (cytosol)
   Genes: LF82_2163
2. Spermidine N(1)-acetyltransferase (SPERMACTRAN-RXN)
   acetyl-CoA + spermidine → N1-acetylspermidine + H+ + CoA  (cytosol)
   Genes: LF82_2163

queuosine biosynthesis
1. Queuine tRNA-ribosyltransferase (RXN0-1321)
   a guanine34 in tRNA + preQ1 → a 7-aminomethyl-7-deazaguanosine34 in tRNA + guanine  (cytosol)
   Genes: LF82_2245
2. S-adenosylmethionine:tRNA ribosyltransferase-isomerase (RXN0-1342)
   S-adenosyl-L-methionine + a 7-aminomethyl-7-deazaguanosine34 in tRNA → an epoxyqueuosine34 in tRNA + adenine + L-methionine + H+  (cytosol)
   Genes: LF82_1804

queuosine biosynthesis III (queuosine salvage)
1. Queuine tRNA-ribosyltransferase (RXN0-1321)
   a guanine34 in tRNA + preQ1 → a 7-aminomethyl-7-deazaguanosine34 in tRNA + guanine  (cytosol)
   Genes: LF82_2245
2. S-adenosylmethionine:tRNA ribosyltransferase-isomerase (RXN0-1342)
   S-adenosyl-L-methionine + a 7-aminomethyl-7-deazaguanosine34 in tRNA → an epoxyqueuosine34 in tRNA + adenine + L-methionine + H+  (cytosol)
   Genes: LF82_1804

DIBOA-glucoside biosynthesis
1. Tryptophan synthase (RXN0-2381)
   (1S,2R)-1-C-(indol-3-yl)glycerol 3-phosphate ⇌ indole + D-glyceraldehyde 3-phosphate  (cytosol)
   Genes: (LF82_2309) or (LF82_2310)

guanylyl molybdenum cofactor biosynthesis
1. Molybdopterin-guanine dinucleotide biosynthesis protein B (RXN0-262)
   MoO2-molybdopterin cofactor + GTP + H+ → guanylyl molybdenum cofactor + diphosphate  (cytosol)
   Genes: (LF82_1371) or (LF82_1370)

taurine degradation IV
1. Alpha-ketoglutarate-dependent taurine dioxygenase (RXN0-299)
   taurine + 2-oxoglutarate + dioxygen → H+ + sulfite + 2-aminoacetaldehyde + succinate + CO2  (cytosol)
   Genes: LF82_2228

L-alanine biosynthesis III
1. Cysteine desulfurase (RXN0-308)
   L-cysteine + an [L-cysteine desulfurase]-L-cysteine → L-alanine + an [L-cysteine desulfurase]-S-sulfanyl-L-cysteine  (cytosol)
   Genes: LF82_1122

molybdopterin biosynthesis
1. Cysteine desulfurase (RXN0-308)
   L-cysteine + an [L-cysteine desulfurase]-L-cysteine → L-alanine + an [L-cysteine desulfurase]-S-sulfanyl-L-cysteine  (cytosol)
   Genes: LF82_1122

tRNA-uridine 2-thiolation and selenation (bacteria)
1. Cysteine desulfurase (RXN0-308)
   L-cysteine + an [L-cysteine desulfurase]-L-cysteine → L-alanine + an [L-cysteine desulfurase]-S-sulfanyl-L-cysteine  (cytosol)
   Genes: LF82_1122
2. tRNA (5-methylaminomethyl-2-thiouridylate)-methyltransferase (RXN0-5144)
   S-adenosyl-L-methionine + a 5-(aminomethyl)-2-thiouridine34 in tRNA → S-adenosyl-L-homocysteine + a 5-[(methylamino)methyl]-2-thiouridine34 in tRNA + H+  (cytosol)
   Genes: LF82_1359

tRNA-uridine 2-thiolation (mammalian mitochondria)
1. Cysteine desulfurase (RXN0-308)
   L-cysteine + an [L-cysteine desulfurase]-L-cysteine → L-alanine + an [L-cysteine desulfurase]-S-sulfanyl-L-cysteine  (cytosol)
   Genes: LF82_1122

tRNA-uridine 2-thiolation (yeast mitochondria)
1. Cysteine desulfurase (RXN0-308)
   L-cysteine + an [L-cysteine desulfurase]-L-cysteine → L-alanine + an [L-cysteine desulfurase]-S-sulfanyl-L-cysteine  (cytosol)
   Genes: LF82_1122

tRNA-uridine 2-thiolation (cytoplasmic)
1. Cysteine desulfurase (RXN0-308)
   L-cysteine + an [L-cysteine desulfurase]-L-cysteine → L-alanine + an [L-cysteine desulfurase]-S-sulfanyl-L-cysteine  (cytosol)
   Genes: LF82_1122

tRNA-uridine 2-thiolation (thermophilic bacteria)
1. Cysteine desulfurase (RXN0-308)
   L-cysteine + an [L-cysteine desulfurase]-L-cysteine → L-alanine + an [L-cysteine desulfurase]-S-sulfanyl-L-cysteine  (cytosol)
   Genes: LF82_1122

methanol oxidation to carbon dioxide
1. Formate hydrogenlyase (RXN0-3281)
   formate + an oxidized hydrogenase 3 → CO2 + a reduced hydrogenase 3  (cytosol)
   Genes: (LF82_1065) or (LF82_1064) or (LF82_1066) or (LF82_1069) or (LF82_1068) or (LF82_1067)

nitrate reduction VIII (dissimilatory)
1. Respiratory nitrate reductase 2 (RXN0-3501)
   nitrate [cytosol] + 2 H+ [cytosol] + a menaquinol [cytosol] → nitrite [cytosol] + H2O [cytosol] + a menaquinone [cytosol] + 2 H+ [extracellular]
   Genes: (LF82_1469) or (LF82_1460) or (LF82_1462) or (LF82_1452) or (LF82_1471) or (LF82_1468) or (LF82_1459) or (LF82_1472) or (LF82_1461)

pyruvate fermentation to acetate VIII
1. Aldehyde dehydrogenase B (RXN0-3962)
   acetaldehyde + NADP+ + H2O → acetate + NADPH + 2 H+  (cytosol)
   Genes: LF82_0065

hydrogen oxidation I (aerobic)
1. Probable Ni/Fe-hydrogenase 1 B-type cytochrome subunit (RXN0-4141)
   H2 + an oxidized unknown electron carrier ⇌ a reduced unknown two electron carrier  (cytosol)
   Genes: LF82_1051

GDP-D-glycero-alpha-D-manno-heptose biosynthesis
1. Phosphoheptose isomerase (RXN0-4301)
   D-sedoheptulose 7-phosphate → D-glycero-D-manno-heptose 7-phosphate  (cytosol)
   Genes: LF82_1217

candicidin biosynthesis
1. Acetyl-coenzyme A carboxylase carboxyl transferase subunit beta (RXN0-5055)
   acetyl-CoA + a [carboxyl-carrier protein dimer]-N6-carboxybiotinyl-L-lysine → malonyl-CoA + a [biotin carboxyl-carrier-protein dimer]-N6-biotinyl-L-lysine  (cytosol)
   Genes: (LF82_0010) or (LF82_0011) or (LF82_0008)

lipoate biosynthesis and incorporation II
1. Lipoate-protein ligase A (RXN0-5098)
   a [lipoyl-carrier protein]-L-lysine + octanoate + ATP → a [lipoyl-carrier protein] N6-octanoyl-L-lysine + AMP + diphosphate + H+  (cytosol)
   Genes: LF82_1219
2. Lipoic acid synthetase (RXN0-949)
   a [lipoyl-carrier protein] N6-octanoyl-L-lysine + 2 a reduced ferredoxin [iron-sulfur] cluster + 2 S-adenosyl-L-methionine + an [Fe-S] cluster scaffold protein carrying a [4Fe-4S]+2 cluster + 6 H+ → a [lipoyl-carrier protein]-N6-[(R)-dihydrolipoyl]-L-lysine + 2 5'-deoxyadenosine + 2 L-methionine + an [Fe-S] cluster scaffold protein + 2 S2- + 4 Fe2+ + 2 an oxidized ferredoxin [iron-sulfur] cluster  (cytosol)
   Genes: LF82_1199

muropeptide degradation
1. Muramoyltetrapeptide carboxypeptidase (RXN0-5227)
   L-alanyl-γ-D-glutamyl-meso-2,6-diaminopimeloyl-D-alanine + H2O → L-alanyl-γ-D-glutamyl-meso-diaminopimelate + D-alanine  (cytosol)
   Genes: LF82_1171

hydrogen to trimethylamine N-oxide electron transfer
1. hydrogen:menaquinone oxidoreductase (RXN0-5256)
   a menaquinone [cytosol] + 2 H+ [cytosol] + H2 [extracellular] ⇌ a menaquinol [cytosol] + 2 H+ [extracellular]
   Genes: (LF82_1051) or (LF82_1055) or (LF82_1057) or (LF82_1062) or (LF82_1056)

glycerol-3-phosphate to cytochrome bo oxidase electron transfer
1. sn-glycerol 3-phosphate:ubiquinone oxidoreductase (RXN0-5260)
   a ubiquinone + sn-glycerol 3-phosphate → an ubiquinol + glycerone phosphate  (cytosol)
   Genes: (LF82_0864) or (LF82_0863) or (LF82_0866)
2. Cytochrome O ubiquinol oxidase protein cyoD (RXN0-5268)
   dioxygen [cytosol] + 5 H+ [cytosol] + 2 an ubiquinol [cytosol] → 2 H2O [cytosol] + 2 a ubiquinone [cytosol] + 5 H+ [extracellular]
   Genes: (LF82_0407) or (LF82_0405)

pyruvate to cytochrome bd oxidase electron transfer
1. Ubiquinol oxidase polypeptide I (RXN0-5266)
   2 an ubiquinol [cytosol] + dioxygen [cytosol] + 4 H+ [cytosol] → 2 a ubiquinone [cytosol] + 4 H+ [extracellular] + 2 H2O [cytosol]
   Genes: (LF82_0101) or (LF82_0400) or (LF82_0401) or (LF82_0102) or (LF82_0405)

NADH to cytochrome bd oxidase electron transfer II
1. Ubiquinol oxidase polypeptide I (RXN0-5266)
   2 an ubiquinol [cytosol] + dioxygen [cytosol] + 4 H+ [cytosol] → 2 a ubiquinone [cytosol] + 4 H+ [extracellular] + 2 H2O [cytosol]
   Genes: (LF82_0101) or (LF82_0400) or (LF82_0401) or (LF82_0102) or (LF82_0405)

succinate to cytochrome bd oxidase electron transfer
1. Ubiquinol oxidase polypeptide I (RXN0-5266)
   2 an ubiquinol [cytosol] + dioxygen [cytosol] + 4 H+ [cytosol] → 2 a ubiquinone [cytosol] + 4 H+ [extracellular] + 2 H2O [cytosol]
   Genes: (LF82_0101) or (LF82_0400) or (LF82_0401) or (LF82_0102) or (LF82_0405)
2. Succinate dehydrogenase flavoprotein subunit (SUCCINATE-DEHYDROGENASE-UBIQUINONE-RXN)
   a ubiquinone + succinate → an ubiquinol + fumarate  (cytosol)
   Genes: (LF82_2099) or (LF82_2097) or (LF82_2098) or (LF82_0732) or (LF82_0733)

proline to cytochrome bo oxidase electron transfer
1. Cytochrome O ubiquinol oxidase protein cyoD (RXN0-5268)
   dioxygen [cytosol] + 5 H+ [cytosol] + 2 an ubiquinol [cytosol] → 2 H2O [cytosol] + 2 a ubiquinone [cytosol] + 5 H+ [extracellular]
   Genes: (LF82_0407) or (LF82_0405)

succinate to cytochrome bo oxidase electron transfer
1. Cytochrome O ubiquinol oxidase protein cyoD (RXN0-5268)
   dioxygen [cytosol] + 5 H+ [cytosol] + 2 an ubiquinol [cytosol] → 2 H2O [cytosol] + 2 a ubiquinone [cytosol] + 5 H+ [extracellular]
   Genes: (LF82_0407) or (LF82_0405)
2. Succinate dehydrogenase flavoprotein subunit (SUCCINATE-DEHYDROGENASE-UBIQUINONE-RXN)
   a ubiquinone + succinate → an ubiquinol + fumarate  (cytosol)
   Genes: (LF82_2099) or (LF82_2097) or (LF82_2098) or (LF82_0732) or (LF82_0733)

D-lactate to cytochrome bo oxidase electron transfer
1. Cytochrome O ubiquinol oxidase protein cyoD (RXN0-5268)
   dioxygen [cytosol] + 5 H+ [cytosol] + 2 an ubiquinol [cytosol] → 2 H2O [cytosol] + 2 a ubiquinone [cytosol] + 5 H+ [extracellular]
   Genes: (LF82_0407) or (LF82_0405)

NADH to cytochrome bo oxidase electron transfer II
1. Cytochrome O ubiquinol oxidase protein cyoD (RXN0-5268)
   dioxygen [cytosol] + 5 H+ [cytosol] + 2 an ubiquinol [cytosol] → 2 H2O [cytosol] + 2 a ubiquinone [cytosol] + 5 H+ [extracellular]
   Genes: (LF82_0407) or (LF82_0405)

pyruvate to cytochrome bo oxidase electron transfer
1. Cytochrome O ubiquinol oxidase protein cyoD (RXN0-5268)
   dioxygen [cytosol] + 5 H+ [cytosol] + 2 an ubiquinol [cytosol] → 2 H2O [cytosol] + 2 a ubiquinone [cytosol] + 5 H+ [extracellular]
   Genes: (LF82_0407) or (LF82_0405)

oleate beta-oxidation (thioesterase-dependent, yeast)
1. Acyl-CoA thioesterase II (RXN0-5390)
   (3E,5Z)-tetradeca-3,5-dienoyl-CoA + H2O → H+ + (3E,5Z)-tetradecadienoate + CoA  (cytosol)
   Genes: LF82_2243

pseudouridine degradation
1. tRNA pseudouridine synthase B (RXN0-5398)
   D-ribofuranose 5-phosphate + uracil ⇌ pseudouridine 5'-phosphate + H2O  (cytosol)
   Genes: (LF82_1900) or (LF82_1897) or (LF82_2318) or (LF82_2319) or (LF82_2034) or (LF82_1899)

cis-zeatin biosynthesis
1. tRNA delta(2)-isopentenylpyrophosphate transferase (RXN0-6274)
   an adenosine37 in tRNA + prenyl diphosphate → N6-(3-methylbut-2-en-1-yl)-adenosine37 in tRNA + diphosphate  (cytosol)
   Genes: LF82_1344

glucose degradation (oxidative)
1. Glucose dehydrogenase (RXN0-6373)
   a ubiquinone [cytosol] + D-glucopyranose [extracellular] → an ubiquinol [cytosol] + D-glucono-1,5-lactone [extracellular]
   Genes: LF82_0815

alkylnitronates degradation
1. Nitrite reductase [NAD(P)H] (RXN0-6377)
   nitrite + 3 NAD(P)H + 5 H+ → ammonium + 3 NAD(P)+ + 2 H2O  (cytosol)
   Genes: (LF82_1495) or (LF82_1497)

chitobiose degradation
1. 6-phospho-beta-glucosidase bglA (RXN0-7002)
   N-monoacetylchitobiose 6'-phosphate + H2O → N-acetyl-D-glucosamine 6-phosphate + D-glucosamine  (cytosol)
   Genes: (LF82_253) or (LF82_0225) or (LF82_0226) or (LF82_0293)

nitrate reduction VIIIb (dissimilatory)
1. Respiratory nitrate reductase 2 (RXN0-7124)
   an ubiquinol [cytosol] + 2 H+ [cytosol] + nitrate [cytosol] → a ubiquinone [cytosol] + 2 H+ [extracellular] + nitrite [cytosol] + H2O [cytosol]
   Genes: (LF82_1469) or (LF82_1462) or (LF82_1460) or (LF82_1452) or (LF82_1471) or (LF82_1468) or (LF82_1459) or (LF82_1472) or (LF82_1461)

glutathione-glutaredoxin redox reactions
1. Glutaredoxin 2 (RXN0-7271)
   a protein with a disulfide bond + a glutaredoxin dithiol → a protein with reduced L-cysteine residues + an oxidized glutaredoxin  (cytosol)
   Genes: (LF82_0927) or (LF82_0928)

theophylline degradation
1. Xanthine dehydrogenase (RXN0-901)
   xanthine + H2O + NAD+ ⇌ urate + NADH + H+  (cytosol)
   Genes: (LF82_2445) or (LF82_2443) or (LF82_2444)
2. Possible hypoxanthine oxidase xdhD (XANTHINE-OXIDASE-RXN)
   xanthine + H2O + dioxygen → urate + hydrogen peroxide  (cytosol)
   Genes: LF82_2446

caffeine degradation III (bacteria, via demethylation)
1. Xanthine dehydrogenase (RXN0-901)
   xanthine + H2O + NAD+ ⇌ urate + NADH + H+  (cytosol)
   Genes: (LF82_2445) or (LF82_2443) or (LF82_2444)
2. Possible hypoxanthine oxidase xdhD (XANTHINE-OXIDASE-RXN)
   xanthine + H2O + dioxygen → urate + hydrogen peroxide  (cytosol)
   Genes: LF82_2446

guanosine nucleotides degradation I
1. Xanthine dehydrogenase (RXN0-901)
   xanthine + H2O + NAD+ ⇌ urate + NADH + H+  (cytosol)
   Genes: (LF82_2445) or (LF82_2443) or (LF82_2444)

lipoate biosynthesis and incorporation I
1. Lipoate-protein ligase B (RXN0-947)
   an octanoyl-[acp] + a [lipoyl-carrier protein]-L-lysine → a [lipoyl-carrier protein] N6-octanoyl-L-lysine + a soluble [acyl-carrier protein] + H+  (cytosol)
   Genes: LF82_1200
2. Lipoic acid synthetase (RXN0-949)
   a [lipoyl-carrier protein] N6-octanoyl-L-lysine + 2 a reduced ferredoxin [iron-sulfur] cluster + 2 S-adenosyl-L-methionine + an [Fe-S] cluster scaffold protein carrying a [4Fe-4S]+2 cluster + 6 H+ → a [lipoyl-carrier protein]-N6-[(R)-dihydrolipoyl]-L-lysine + 2 5'-deoxyadenosine + 2 L-methionine + an [Fe-S] cluster scaffold protein + 2 S2- + 4 Fe2+ + 2 an oxidized ferredoxin [iron-sulfur] cluster  (cytosol)
   Genes: LF82_1199

lipoate biosynthesis and incorporation III (Bacillus)
1. Lipoic acid synthetase (RXN0-949)
   a [lipoyl-carrier protein] N6-octanoyl-L-lysine + 2 a reduced ferredoxin [iron-sulfur] cluster + 2 S-adenosyl-L-methionine + an [Fe-S] cluster scaffold protein carrying a [4Fe-4S]+2 cluster + 6 H+ → a [lipoyl-carrier protein]-N6-[(R)-dihydrolipoyl]-L-lysine + 2 5'-deoxyadenosine + 2 L-methionine + an [Fe-S] cluster scaffold protein + 2 S2- + 4 Fe2+ + 2 an oxidized ferredoxin [iron-sulfur] cluster  (cytosol)
   Genes: LF82_1199

actinorhodin biosynthesis
1. Putative aldo/keto reductase (RXN1A0-6303)
   a 3,5,7,9,11,13,15-hepta-oxo-hexadecanoyl-[PKS-acp] + NADPH + H+ → NADP+ + 9-hydroxy-3,5,7,11,13,15-hexaoxohexadecanoyl-[PKS-acp]  (cytosol)
   Genes: LF82_052

succinate to plastoquinol oxidase
1. Succinate dehydrogenase flavoprotein subunit (RXN1YI0-14)
   succinate [extracellular] + a plastoquinone [cytosol] → fumarate [extracellular] + a plastoquinol [cytosol]
   Genes: (LF82_2097) or (LF82_0733) or (LF82_2098) or (LF82_0732)

succinate to chytochrome c oxidase via cytochrome c6
1. Succinate dehydrogenase flavoprotein subunit (RXN1YI0-14)
   succinate [extracellular] + a plastoquinone [cytosol] → fumarate [extracellular] + a plastoquinol [cytosol]
   Genes: (LF82_2097) or (LF82_0733) or (LF82_2098) or (LF82_0732)

succinate to cytochrome c oxidase via plastocyanin
1. Succinate dehydrogenase flavoprotein subunit (RXN1YI0-14)
   succinate [extracellular] + a plastoquinone [cytosol] → fumarate [extracellular] + a plastoquinol [cytosol]
   Genes: (LF82_2097) or (LF82_0733) or (LF82_2098) or (LF82_0732)

ubiquinol-6 biosynthesis from 4-aminobenzoate (yeast)
1. 3-demethylubiquinol-6 3-O-methyltransferase (RXN3O-102)
   S-adenosyl-L-methionine + 3-demethylubiquinol-6 → H+ + ubiquinol-6 + S-adenosyl-L-homocysteine  (cytosol)
   Genes: LF82_2352

ubiquinol-6 biosynthesis from 4-hydroxybenzoate (eukaryotic)
1. 3-demethylubiquinol-6 3-O-methyltransferase (RXN3O-102)
   S-adenosyl-L-methionine + 3-demethylubiquinol-6 → H+ + ubiquinol-6 + S-adenosyl-L-homocysteine  (cytosol)
   Genes: LF82_2352

leukotriene biosynthesis
1. Gamma-glutamyltranspeptidase precursor (RXN66-336)
   leukotriene-C4 + a proteinogenic amino acid → an α-(γ-L-glutamyl)-L-amino acid + leukotriene-D4  (cytosol)
   Genes: LF82_0824

indole-3-acetate biosynthesis III (bacteria)
1. Putative amidase (RXNN-404)
   (indol-3-yl)acetamide + H2O → (indol-3-yl)acetate + ammonium  (cytosol)
   Genes: LF82_2598

indole-3-acetate biosynthesis IV (bacteria)
1. Putative amidase (RXNN-404)
   (indol-3-yl)acetamide + H2O → (indol-3-yl)acetate + ammonium  (cytosol)
   Genes: LF82_2598

indole-3-acetate biosynthesis II
1. Putative amidase (RXNN-404)
   (indol-3-yl)acetamide + H2O → (indol-3-yl)acetate + ammonium  (cytosol)
   Genes: LF82_2598
2. Aspartate aminotransferase (TRYPTOPHAN-AMINOTRANSFERASE-RXN)
   L-tryptophan + 2-oxoglutarate ⇌ (indol-3-yl)pyruvate + L-glutamate  (cytosol)
   Genes: (LF82_2339) or (LF82_0174)

L-methionine degradation I (to L-homocysteine)
1. S-adenosylmethionine synthetase (S-ADENMETSYN-RXN)
   ATP + H2O + L-methionine → S-adenosyl-L-methionine + phosphate + diphosphate  (cytosol)
   Genes: (LF82_1326) or (LF82_1326)

2'-deoxymugineic acid phytosiderophore biosynthesis
1. S-adenosylmethionine synthetase (S-ADENMETSYN-RXN)
   ATP + H2O + L-methionine → S-adenosyl-L-methionine + phosphate + diphosphate  (cytosol)
   Genes: (LF82_1326) or (LF82_1326)

ethylene biosynthesis I (plants)
1. S-adenosylmethionine synthetase (S-ADENMETSYN-RXN)
   ATP + H2O + L-methionine → S-adenosyl-L-methionine + phosphate + diphosphate  (cytosol)
   Genes: (LF82_1326) or (LF82_1326)

S-adenosyl-L-methionine biosynthesis
1. S-adenosylmethionine synthetase (S-ADENMETSYN-RXN)
   ATP + H2O + L-methionine → S-adenosyl-L-methionine + phosphate + diphosphate  (cytosol)
   Genes: (LF82_1326) or (LF82_1326)

spermidine biosynthesis I
1. S-adenosylmethionine decarboxylase proenzyme (SAMDECARB-RXN)
   S-adenosyl-L-methionine + H+ → CO2 + S-adenosyl 3-(methylsulfanyl)propylamine  (cytosol)
   Genes: LF82_2160
2. Spermidine synthase (SPERMIDINESYN-RXN)
   putrescine + S-adenosyl 3-(methylsulfanyl)propylamine ⇌ H+ + spermidine + S-methyl-5'-thioadenosine  (cytosol)
   Genes: LF82_2161

spermine biosynthesis
1. S-adenosylmethionine decarboxylase proenzyme (SAMDECARB-RXN)
   S-adenosyl-L-methionine + H+ → CO2 + S-adenosyl 3-(methylsulfanyl)propylamine  (cytosol)
   Genes: LF82_2160

sedoheptulose bisphosphate bypass
1. Fructose-bisphosphate aldolase class II (SEDOBISALDOL-RXN)
   D-sedoheptulose 1,7-bisphosphate ⇌ glycerone phosphate + D-erythrose 4-phosphate  (cytosol)
   Genes: (LF82_0623) or (LF82_0624)

N-3-oxalyl-L-2,3-diaminopropanoate biosynthesis
1. Serine acetyltransferase (SERINE-O-ACETTRAN-RXN)
   L-serine + acetyl-CoA → O-acetyl-L-serine + CoA  (cytosol)
   Genes: LF82_0413

D-cycloserine biosynthesis
1. Serine acetyltransferase (SERINE-O-ACETTRAN-RXN)
   L-serine + acetyl-CoA → O-acetyl-L-serine + CoA  (cytosol)
   Genes: LF82_0413

L-cysteine biosynthesis VII (from S-sulfo-L-cysteine)
1. Serine acetyltransferase (SERINE-O-ACETTRAN-RXN)
   L-serine + acetyl-CoA → O-acetyl-L-serine + CoA  (cytosol)
   Genes: LF82_0413
2. Cysteine synthase B (SULFOCYS-RXN)
   O-acetyl-L-serine + thiosulfate ⇌ H+ + S-sulfo-L-cysteine + acetate  (cytosol)
   Genes: LF82_0419

D-sorbitol degradation II
1. D-glucitol-6-phosphate dehydrogenase (SORB6PDEHYDROG-RXN)
   D-sorbitol 6-phosphate + NAD+ ⇌ keto-D-fructose 6-phosphate + NADH + H+  (cytosol)
   Genes: (LF82_2172) or (LF82_637)

L-sorbose degradation
1. D-glucitol-6-phosphate dehydrogenase (SORB6PDEHYDROG-RXN)
   D-sorbitol 6-phosphate + NAD+ ⇌ keto-D-fructose 6-phosphate + NADH + H+  (cytosol)
   Genes: (LF82_2172) or (LF82_637)

pyruvate fermentation to acetate VI
1. Succinyl-CoA synthetase (SUCCCOASYN-RXN)
   succinate + CoA + ATP ⇌ succinyl-CoA + ADP + phosphate  (cytosol)
   Genes: (LF82_2197) or (LF82_644) or (LF82_643) or (LF82_2198)

aerobic respiration II (cytochrome c) (yeast)
1. Succinate dehydrogenase flavoprotein subunit (SUCCINATE-DEHYDROGENASE-UBIQUINONE-RXN)
   a ubiquinone + succinate → an ubiquinol + fumarate  (cytosol)
   Genes: (LF82_2099) or (LF82_2097) or (LF82_2098) or (LF82_0732) or (LF82_0733)

nicotine degradation II (pyrrolidine pathway)
1. Succinate-semialdehyde dehydrogenase (NADP+) (SUCCSEMIALDDEHYDROG-RXN)
   succinate semialdehyde + H2O + NADP+ → succinate + NADPH + 2 H+  (cytosol)
   Genes: LF82_0782

4-hydroxyphenylacetate degradation
1. Succinate-semialdehyde dehydrogenase (NADP+) (SUCCSEMIALDDEHYDROG-RXN)
   succinate semialdehyde + H2O + NADP+ → succinate + NADPH + 2 H+  (cytosol)
   Genes: LF82_0782

dissimilatory sulfate reduction I (to hydrogen sufide))
1. Sulfate adenylyltransferase (SULFATE-ADENYLYLTRANS-RXN)
   H+ + ATP + sulfate ⇌ adenosine 5'-phosphosulfate + diphosphate  (cytosol)
   Genes: (LF82_0420) or (LF82_0412)

assimilatory sulfate reduction II
1. Sulfate adenylyltransferase (SULFATE-ADENYLYLTRANS-RXN)
   H+ + ATP + sulfate ⇌ adenosine 5'-phosphosulfate + diphosphate  (cytosol)
   Genes: (LF82_0420) or (LF82_0412)

sulfite oxidation III
1. Sulfate adenylyltransferase (SULFATE-ADENYLYLTRANS-RXN)
   H+ + ATP + sulfate ⇌ adenosine 5'-phosphosulfate + diphosphate  (cytosol)
   Genes: (LF82_0420) or (LF82_0412)

assimilatory sulfate reduction III
1. Sulfate adenylyltransferase (SULFATE-ADENYLYLTRANS-RXN)
   H+ + ATP + sulfate ⇌ adenosine 5'-phosphosulfate + diphosphate  (cytosol)
   Genes: (LF82_0420) or (LF82_0412)
2. Sulfite reductase [NADPH] (SULFITE-REDUCT-RXN)
   sulfite + 3 NADPH + 5 H+ → hydrogen sulfide + 3 H2O + 3 NADP+  (cytosol)
   Genes: (LF82_0416) or (LF82_0417)

ethylene biosynthesis III (microbes)
1. Superoxide dismutase [Cu-Zn] precursor (SUPEROX-DISMUT-RXN)
   2 superoxide + 2 H+ → hydrogen peroxide + dioxygen  (cytosol)
   Genes: (LF82_2149) or (LF82_2147) or (LF82_2148)

lactose and galactose degradation I
1. Putative tagatose 6-phosphate kinase agaZ (TAGAKIN-RXN)
   D-tagatofuranose 6-phosphate + ATP → H+ + D-tagatofuranose 1,6-bisphosphate + ADP  (cytosol)
   Genes: (LF82_1139) or (LF82_0814)
2. Tagatose-bisphosphate aldolase gatY (TAGAALDOL-RXN)
   D-tagatofuranose 1,6-bisphosphate → glycerone phosphate + D-glyceraldehyde 3-phosphate  (cytosol)
   Genes: (LF82_0813) or (LF82_1138) or (LF82_521)

thiamine salvage I
1. Thiamine-monophosphate kinase (THI-P-KIN-RXN)
   thiamine phosphate + ATP → thiamine diphosphate + ADP  (cytosol)
   Genes: LF82_2254

thiamine diphosphate biosynthesis IV (eukaryotes)
1. Thiamine-phosphate pyrophosphorylase (THI-P-SYN-RXN)
   4-methyl-5-(2-phosphooxyethyl)thiazole + 4-amino-2-methyl-5-(diphosphooxymethyl)pyrimidine + H+ → thiamine phosphate + diphosphate  (cytosol)
   Genes: LF82_2248

acyl-CoA hydrolysis
1. Acyl-CoA thioesterase II (THIOESTER-RXN)
   a 2,3,4-saturated fatty acyl CoA + H2O → a 2,3,4-saturated fatty acid + CoA + H+  (cytosol)
   Genes: (LF82_2242) or (LF82_2243)

thioredoxin pathway
1. Thioredoxin reductase (THIOREDOXIN-REDUCT-NADPH-RXN)
   an oxidized thioredoxin + NADPH + H+ → a reduced thioredoxin + NADP+  (cytosol)
   Genes: LF82_2323

thiosulfate disproportionation IV (rhodanese)
1. Putative thiosulfate sulfurtransferase ynjE precursor (THIOSULFATE-SULFURTRANSFERASE-RXN)
   thiosulfate + hydrogen cyanide → 2 H+ + sulfite + thiocyanate  (cytosol)
   Genes: (LF82_0867) or (LF82_3588)

L-threonine degradation V
1. L-serine dehydratase 1 (THREDEHYD-RXN)
   L-threonine → ammonium + 2-oxobutanoate  (cytosol)
   Genes: (LF82_1101) or (LF82_2231) or (LF82_2095) or (LF82_2094) or (LF82_2236)

aminopropanol phosphate biosynthesis II
1. Threonine 3-dehydrogenase (THREODEHYD-RXN)
   L-threonine + NAD+ → L-2-amino-3-oxobutanoate + NADH + H+  (cytosol)
   Genes: LF82_2238

L-threonine degradation III (to methylglyoxal)
1. Threonine 3-dehydrogenase (THREODEHYD-RXN)
   L-threonine + NAD+ → L-2-amino-3-oxobutanoate + NADH + H+  (cytosol)
   Genes: LF82_2238

L-threonine degradation IV
1. Low-specificity L-threonine aldolase (THREONINE-ALDOLASE-RXN)
   L-threonine ⇌ glycine + acetaldehyde  (cytosol)
   Genes: LF82_1236

glycine biosynthesis IV
1. Low-specificity L-threonine aldolase (THREONINE-ALDOLASE-RXN)
   L-threonine ⇌ glycine + acetaldehyde  (cytosol)
   Genes: LF82_1236

trehalose biosynthesis I
1. Alpha,alpha-trehalose-phosphate synthase (UDP-forming) (TREHALOSE6PSYN-RXN)
   UDP-α-D-glucose + D-glucopyranose 6-phosphate → α,α-trehalose 6-phosphate + UDP + H+  (cytosol)
   Genes: LF82_1581
2. Trehalose-phosphatase (TREHALOSEPHOSPHA-RXN)
   α,α-trehalose 6-phosphate + H2O → α,α-trehalose + phosphate  (cytosol)
   Genes: LF82_1582

trehalose biosynthesis II
1. Trehalose-phosphatase (TREHALOSEPHOSPHA-RXN)
   α,α-trehalose 6-phosphate + H2O → α,α-trehalose + phosphate  (cytosol)
   Genes: LF82_1582

trehalose biosynthesis III
1. Trehalose-phosphatase (TREHALOSEPHOSPHA-RXN)
   α,α-trehalose 6-phosphate + H2O → α,α-trehalose + phosphate  (cytosol)
   Genes: LF82_1582

L-tryptophan degradation XIII (Stickland reaction)
1. Aspartate aminotransferase (TRYPTOPHAN-AMINOTRANSFERASE-RXN)
   L-tryptophan + 2-oxoglutarate ⇌ (indol-3-yl)pyruvate + L-glutamate  (cytosol)
   Genes: (LF82_2339) or (LF82_0174)

indole-3-acetate biosynthesis VI (bacteria)
1. Aspartate aminotransferase (TRYPTOPHAN-AMINOTRANSFERASE-RXN)
   L-tryptophan + 2-oxoglutarate ⇌ (indol-3-yl)pyruvate + L-glutamate  (cytosol)
   Genes: (LF82_2339) or (LF82_0174)

L-tryptophan degradation IV (via indole-3-lactate)
1. Aspartate aminotransferase (TRYPTOPHAN-AMINOTRANSFERASE-RXN)
   L-tryptophan + 2-oxoglutarate ⇌ (indol-3-yl)pyruvate + L-glutamate  (cytosol)
   Genes: (LF82_2339) or (LF82_0174)

L-tryptophan degradation VIII (to tryptophol)
1. Aspartate aminotransferase (TRYPTOPHAN-AMINOTRANSFERASE-RXN)
   L-tryptophan + 2-oxoglutarate ⇌ (indol-3-yl)pyruvate + L-glutamate  (cytosol)
   Genes: (LF82_2339) or (LF82_0174)

L-tyrosine degradation V (Stickland reaction)
1. Aspartate aminotransferase (TYROSINE-AMINOTRANSFERASE-RXN)
   L-tyrosine + 2-oxoglutarate ⇌ 3-(4-hydroxyphenyl)pyruvate + L-glutamate  (cytosol)
   Genes: (LF82_2339) or (LF82_0174)

L-tyrosine degradation III
1. Aspartate aminotransferase (TYROSINE-AMINOTRANSFERASE-RXN)
   L-tyrosine + 2-oxoglutarate ⇌ 3-(4-hydroxyphenyl)pyruvate + L-glutamate  (cytosol)
   Genes: (LF82_2339) or (LF82_0174)

rosmarinic acid biosynthesis I
1. Aspartate aminotransferase (TYROSINE-AMINOTRANSFERASE-RXN)
   L-tyrosine + 2-oxoglutarate ⇌ 3-(4-hydroxyphenyl)pyruvate + L-glutamate  (cytosol)
   Genes: (LF82_2339) or (LF82_0174)

(S)-reticuline biosynthesis I
1. Aspartate aminotransferase (TYROSINE-AMINOTRANSFERASE-RXN)
   L-tyrosine + 2-oxoglutarate ⇌ 3-(4-hydroxyphenyl)pyruvate + L-glutamate  (cytosol)
   Genes: (LF82_2339) or (LF82_0174)

L-tyrosine degradation I
1. Aspartate aminotransferase (TYROSINE-AMINOTRANSFERASE-RXN)
   L-tyrosine + 2-oxoglutarate ⇌ 3-(4-hydroxyphenyl)pyruvate + L-glutamate  (cytosol)
   Genes: (LF82_2339) or (LF82_0174)

4-hydroxyphenylpyruvate biosynthesis
1. Aspartate aminotransferase (TYROSINE-AMINOTRANSFERASE-RXN)
   L-tyrosine + 2-oxoglutarate ⇌ 3-(4-hydroxyphenyl)pyruvate + L-glutamate  (cytosol)
   Genes: (LF82_2339) or (LF82_0174)

L-tyrosine degradation IV (to 4-methylphenol)
1. Aspartate aminotransferase (TYROSINE-AMINOTRANSFERASE-RXN)
   L-tyrosine + 2-oxoglutarate ⇌ 3-(4-hydroxyphenyl)pyruvate + L-glutamate  (cytosol)
   Genes: (LF82_2339) or (LF82_0174)

L-tyrosine degradation II
1. Aspartate aminotransferase (TYROSINE-AMINOTRANSFERASE-RXN)
   L-tyrosine + 2-oxoglutarate ⇌ 3-(4-hydroxyphenyl)pyruvate + L-glutamate  (cytosol)
   Genes: (LF82_2339) or (LF82_0174)

atromentin biosynthesis
1. Aspartate aminotransferase (TYROSINE-AMINOTRANSFERASE-RXN)
   L-tyrosine + 2-oxoglutarate ⇌ 3-(4-hydroxyphenyl)pyruvate + L-glutamate  (cytosol)
   Genes: (LF82_2339) or (LF82_0174)

4-hydroxybenzoate biosynthesis I (eukaryotes)
1. Aspartate aminotransferase (TYROSINE-AMINOTRANSFERASE-RXN)
   L-tyrosine + 2-oxoglutarate ⇌ 3-(4-hydroxyphenyl)pyruvate + L-glutamate  (cytosol)
   Genes: (LF82_2339) or (LF82_0174)

L-tyrosine biosynthesis I
1. Aspartate aminotransferase (TYROSINE-AMINOTRANSFERASE-RXN)
   L-tyrosine + 2-oxoglutarate ⇌ 3-(4-hydroxyphenyl)pyruvate + L-glutamate  (cytosol)
   Genes: (LF82_2339) or (LF82_0174)

UDP-N-acetyl-alpha-D-mannosaminouronate biosynthesis
1. UDP-N-acetylglucosamine 2-epimerase (UDPGLCNACEPIM-RXN)
   UDP-N-acetyl-α-D-glucosamine ⇌ UDP-N-acetyl-α-D-mannosamine  (cytosol)
   Genes: LF82_1859
2. UDP-N-acetyl-D-mannosamine dehydrogenase (UDPMANNACADEHYDROG-RXN)
   UDP-N-acetyl-α-D-mannosamine + 2 NAD+ + H2O → UDP-N-acetyl-α-D-mannosaminuronate + 2 NADH + 3 H+  (cytosol)
   Genes: LF82_1858

colanic acid building blocks biosynthesis
1. UDP-glucose 4-epimerase (UDPGLUCEPIM-RXN)
   UDP-α-D-glucose ⇌ UDP-α-D-galactose  (cytosol)
   Genes: LF82_0792

superpathway of UDP-glucose-derived O-antigen building blocks biosynthesis
1. UDP-glucose 4-epimerase (UDPGLUCEPIM-RXN)
   UDP-α-D-glucose ⇌ UDP-α-D-galactose  (cytosol)
   Genes: LF82_0792

UDP-alpha-D-galactose biosynthesis
1. UDP-glucose 4-epimerase (UDPGLUCEPIM-RXN)
   UDP-α-D-glucose ⇌ UDP-α-D-galactose  (cytosol)
   Genes: LF82_0792

mycolyl-arabinogalactan-peptidoglycan complex biosynthesis
1. UDP-glucose 4-epimerase (UDPGLUCEPIM-RXN)
   UDP-α-D-glucose ⇌ UDP-α-D-galactose  (cytosol)
   Genes: LF82_0792

UDP-alpha-D-glucuronate biosynthesis (from UDP-glucose)
1. UDP-glucose 6-dehydrogenase (UGD-RXN)
   UDP-α-D-glucose + 2 NAD+ + H2O → UDP-α-D-glucuronate + 2 NADH + 3 H+  (cytosol)
   Genes: LF82_2358

teichuronic acid biosynthesis (B. subtilis 168)
1. UDP-glucose 6-dehydrogenase (UGD-RXN)
   UDP-α-D-glucose + 2 NAD+ + H2O → UDP-α-D-glucuronate + 2 NADH + 3 H+  (cytosol)
   Genes: LF82_2358

pyrimidine nucleobases salvage I
1. Uracil phosphoribosyltransferase (URACIL-PRIBOSYLTRANS-RXN)
   5-phospho-α-D-ribose 1-diphosphate + uracil → diphosphate + UMP  (cytosol)
   Genes: LF82_2383

allantoin degradation to glyoxylate II
1. Ureidoglycolate hydrolase (UREIDOGLYCOLATE-HYDROLASE-RXN)
   2 H+ + H2O + (S)-ureidoglycolate → 2 ammonium + CO2 + glyoxylate  (cytosol)
   Genes: LF82_0068

heme b biosynthesis IV (Gram-positive bacteria)
1. Uroporphyrinogen decarboxylase (UROGENDECARBOX-RXN)
   uroporphyrinogen-III + 4 H+ → coproporphyrinogen III + 4 CO2  (cytosol)
   Genes: LF82_0979

xanthine and xanthosine salvage
1. Purine nucleoside phosphorylase (XANTHOSINEPHOSPHORY-RXN)
   xanthosine + phosphate → xanthine + α-D-ribose-1-phosphate  (cytosol)
   Genes: (LF82_2440) or (LF82_0467)
2. Xanthine-guanine phosphoribosyltransferase (XANPRIBOSYLTRAN-RXN)
   xanthine + 5-phospho-α-D-ribose 1-diphosphate → XMP + diphosphate  (cytosol)
   Genes: LF82_0920

D-xylose degradation I
1. Xylose isomerase (XYLISOM-RXN)
   D-xylose ⇌ D-xylulose  (cytosol)
   Genes: LF82_2453
2. Xylulose kinase (XYLULOKIN-RXN)
   D-xylulose + ATP → H+ + D-xylulose 5-phosphate + ADP  (cytosol)
   Genes: (LF82_2454) or (LF82_537)

xylitol degradation
1. Xylulose kinase (XYLULOKIN-RXN)
   D-xylulose + ATP → H+ + D-xylulose 5-phosphate + ADP  (cytosol)
   Genes: (LF82_2454) or (LF82_537)

D-arabitol degradation
1. Xylulose kinase (XYLULOKIN-RXN)
   D-xylulose + ATP → H+ + D-xylulose 5-phosphate + ADP  (cytosol)
   Genes: (LF82_2454) or (LF82_537)